Biotin metabolism in Shigella dysenteriae Sd197
Subsystem of AGORA 1.03 Shigella dysenteriae Sd197, a genome-scale metabolic model of Shigella dysenteriae Sd197. It holds 11 reactions and 14 genes.

reaction | equation | compartment | EC | gene rule | PMID
AOXSr: 8-amino-7-oxononanoate synthase | L-alanine + proton + Pimeloyl-CoA <=> 8-Amino-7-oxononanoate + carbon dioxide + Coenzyme A | cytosol | 2.3.1.47 | g.231.peg.5016 or g.231.peg.4262 | -
AMAOTr: adenosylmethionine-8-amino-7-oxononanoate transaminase | 8-Amino-7-oxononanoate + S-Adenosyl-L-methionine <=> S-Adenosyl-4-methylthio-2-oxobutanoate + 7,8-Diaminononanoate | cytosol | 2.6.1.62 | 300267.13.peg.958 | -
DBTS: dethiobiotin synthase | ATP + carbon dioxide + 7,8-Diaminononanoate => ADP + Dethiobiotin + 3 proton + hydrogenphosphate | cytosol | 6.3.3.3 | 300267.13.peg.1873 or 300267.13.peg.954 | -
BTS4: Biotin synthase | S-Adenosyl-L-methionine + Dethiobiotin + Sulfur => Biotin + 5-Deoxyadenosine + proton + L-methionine | cytosol | 2.8.1.6 | 300267.13.peg.957 | -
AOXSr2: 8-amino-7-oxononanoate synthase (pimeloyl-ACP) | L-alanine + proton + Pimeloyl-ACP <=> 8-Amino-7-oxononanoate + acyl carrier protein + carbon dioxide | cytosol | 2.3.1.47 | 300267.13.peg.956 | -
BSORx: Biotin sulfoxide reductase | d-biotin d-sulfoxide + proton + Nicotinamide adenine dinucleotide - reduced => Biotin + Water + Nicotinamide adenine dinucleotide | cytosol | - | g.231.peg.4392 | -
BSORy: Biotin sulfoxide reductase | d-biotin d-sulfoxide + proton + Nicotinamide adenine dinucleotide phosphate - reduced => Biotin + Water + Nicotinamide adenine dinucleotide phosphate | cytosol | 1.-.-.- | g.231.peg.4392 | -
BTNCLi: biotin-carboxyl-carrier-protein:carbon-dioxide ligase (ADP-forming) | Holocarboxylase (biotin covalent bound to Lys residue of apoC) + ATP + Bicarbonate => ADP + Carboxybiotin-carboxyl-carrier protein + proton + hydrogenphosphate | cytosol | - | g.231.peg.3618 and unknown gene and g.231.peg.3048 and g.231.peg.3590 | -
BTND1: Biotinidase (Biotin) | Biocytin + Water => Biotin + L-lysinium(1+) | cytosol | 3.5.1.12 | g.231.peg.3452 | -
EACPR2: Enoyl-ACP-reductase (FabI) | Enoylpimeloyl-ACP methyl ester + proton + Nicotinamide adenine dinucleotide phosphate - reduced => Nicotinamide adenine dinucleotide phosphate + Pimeloyl-ACP methyl ester | cytosol | - | 300267.13.peg.955 | -
PMACPME: Cleavage of ester from pimeloyl-ACP methyl ester (BioH) | Water + Pimeloyl-ACP methyl ester => proton + methanol + Pimeloyl-ACP | cytosol | - | 300267.13.peg.4348 | -